A KEGG organism pathway
Organism: Geothrix sp. L227-G1 (Prokaryotes > Bacteria > Acidobacteriota > Geothrix)
The steps and any description are KEGG's general ones. This genome's genes are matched to them by orthology.
Only part of this genome's gene assignments is listed here.

## Reactions
- Malonyl-CoA + Acyl-carrier protein => Malonyl-[acyl-carrier protein]. Malonyl-CoA + Acyl-carrier protein <=> CoA + Malonyl-[acyl-carrier protein] (R01626, EC 2.3.1.39). Catalysed by [acyl-carrier-protein] S-malonyltransferase: fabD (QOZ81_002387).

The pathway described above: Mycolic acid biosynthesis - Geothrix sp. L227-G1
KEGG pathway get00074
Class: Metabolism > Lipid metabolism
